Pathway: Vitamin B6 metabolism - Ralstonia pseudosolanacearum RS 476
KEGG pathway rpu00750
Organism: Ralstonia pseudosolanacearum RS 476 (Prokaryotes > Bacteria > Betaproteobacteria > Ralstonia)
Derived from the reference map by orthology, which does not show that the pathway is active here.
Only part of this genome's gene assignments is listed here.
Class: Metabolism > Metabolism of cofactors and vitamins

Pyridoxal phosphate biosynthesis, erythrose-4P => pyridoxal-P (module M00124, partly present)
(1) D-Erythrose 4-phosphate <=> 4-Phospho-D-erythronate. Reaction R01825.
(2) 4-Phospho-D-erythronate <=> 2-Oxo-3-hydroxy-4-phosphobutanoate. Reaction R04210.
(3) 2-Oxo-3-hydroxy-4-phosphobutanoate <=> O-Phospho-4-hydroxy-L-threonine. O-Phospho-4-hydroxy-L-threonine + 2-Oxoglutarate <=> 2-Oxo-3-hydroxy-4-phosphobutanoate + L-Glutamate (R05085, EC 2.6.1.52). Catalysed by phosphoserine aminotransferase: CDC45_04640.
(4) O-Phospho-4-hydroxy-L-threonine => 2-Amino-3-oxo-4-phosphonooxybutyrate. O-Phospho-4-hydroxy-L-threonine + NAD+ <=> 2-Amino-3-oxo-4-phosphonooxybutyrate + NADH + H+ (R05681, EC 1.1.1.262). Catalysed by 4-hydroxythreonine-4-phosphate dehydrogenase: CDC45_02665.
(5) 2-Amino-3-oxo-4-phosphonooxybutyrate => 3-Amino-2-oxopropyl phosphate. 2-Amino-3-oxo-4-phosphonooxybutyrate <=> 3-Amino-2-oxopropyl phosphate + CO2 (R07406, EC 1.1.1.262). Catalysed by 4-hydroxythreonine-4-phosphate dehydrogenase: CDC45_02665.
(6) 3-Amino-2-oxopropyl phosphate => Pyridoxine phosphate. 3-Amino-2-oxopropyl phosphate + 1-Deoxy-D-xylulose 5-phosphate <=> Pyridoxine phosphate + Orthophosphate + 2 H2O (R05838, EC 2.6.99.2). Catalysed by pyridoxine 5-phosphate synthase: CDC45_05450.
(7) Pyridoxine phosphate => Pyridoxal phosphate. Pyridoxine phosphate + Oxygen <=> Hydrogen peroxide + Pyridoxal phosphate (R00278, EC 1.4.3.5). Catalysed by pyridoxamine 5'-phosphate oxidase: pdxH (CDC45_03970), pdxH (CDC45_21010).

Further reactions
O-Phospho-4-hydroxy-L-threonine => 4-Hydroxy-L-threonine. O-Phospho-4-hydroxy-L-threonine + H2O <=> 4-Hydroxy-L-threonine + Orthophosphate (R05086, EC 4.2.3.1). Catalysed by threonine synthase: CDC45_06845.
Pyridoxine <=> Pyridoxal. Pyridoxine + Oxygen <=> Pyridoxal + Hydrogen peroxide (R01711, EC 1.4.3.5). Catalysed by pyridoxamine 5'-phosphate oxidase: pdxH.
Pyridoxamine phosphate => Pyridoxal phosphate. Pyridoxamine phosphate + H2O + Oxygen <=> Pyridoxal phosphate + Ammonia + Hydrogen peroxide (R00277, EC 1.4.3.5). Catalysed by pyridoxamine 5'-phosphate oxidase: pdxH.
Pyridoxamine <=> Pyridoxal. Pyridoxamine + H2O + Oxygen <=> Pyridoxal + Ammonia + Hydrogen peroxide (R01710, EC 1.4.3.5). Catalysed by pyridoxamine 5'-phosphate oxidase: pdxH.
